One subsystem of AAA028G02Balanced (celawson87/reverseEcology), a genome-scale metabolic model of an organism or community that the file does not name: 4 reactions and 3 genes.

reaction | equation | compartment | EC | gene rule | PMID
(S)-Dihydroorotate:oxygen oxidoreductase | O2 + S-Dihydroorotate => H2O2 + Orotate | cytoplasm | 1.3.3.1, 1.3.99.11 | AAA028G02_AnnotatedGenome.CDS.2141 and AAA028G02_AnnotatedGenome.CDS.2142 | -
dihydoorotic acid dehydrogenase (quinone8) | Ubiquinone-8 + S-Dihydroorotate => Ubiquinol-8 + Orotate | cytoplasm | 1.3.3.1 | AAA028G02_AnnotatedGenome.CDS.2141 and AAA028G02_AnnotatedGenome.CDS.2142 | -
Orotidine-5'-phosphate:pyrophosphate phosphoribosyltransferase | PPi + Orotidylic acid => PRPP + Orotate | cytoplasm | 2.4.2.10 | AAA028G02_AnnotatedGenome.CDS.1751 | -
dihydroorotic acid (menaquinone-8) | Menaquinone 8 + S-Dihydroorotate => Menaquinol 8 + Orotate | cytoplasm | 1.3.3.1 | AAA028G02_AnnotatedGenome.CDS.2141 and AAA028G02_AnnotatedGenome.CDS.2142 | -

Subsystem: De Novo Pyrimidine Synthesis|YgfZ